Sulfur metabolism in Cryptobacterium curtum DSM 15641
Subsystem of 469378.5 (emmamglass/ProbioticsAndWomensHealth), a genome-scale metabolic model of Cryptobacterium curtum DSM 15641. It holds 4 reactions and 6 genes.
The model file names no subsystems; reactions are grouped by the subsystem or pathway that their identifiers have in BiGG, VMH, KEGG or MetaCyc, so a group may be only a fragment of its pathway.
Gene identifiers with a prefix, such as ccu:Ccur_08020, appear to be sequence matches in KEGG and can belong to other species.

1. 3'-Phospho-5'-Adenylyl Sulfate 3'-Phosphohydrolase (rxn33222_c), EC 3.1.3.7
   H2O + 3-phosphoadenylylsulfate => Phosphate + APS  (cytosol)
   Genes: ccu:Ccur_08020 or lul:LPB138_04395

2. dimethyl sulfide:menaquinone oxidoreductase (rxn16343_c), EC 1.8.5.3
   Methyl sulfide + H2O + mql7 <=> DMSO + Menaquinol  (cytosol)
   Genes: sera:Ser39006_015795 or ccu:Ccur_00530 or ccu:Ccur_00500

3. alkanesulfonate, reduced-FMN:oxygen oxidoreductase (rxn07204_c), EC 1.14.14.5
   Alkanesulfonate + O2 + FMNH2 <=> H2O + FMN + Sulfite + RCHO  (cytosol)
   Genes: pam:PANA_1376

4. L-Homocysteine Hydrogen-Sulfide-Lyase (Deaminating; 2-Oxobutanoate-Forming) (rxn00949_c), EC 4.4.1.2
   H2O + Homocysteine => NH3 + H+ + 2-Oxobutyrate + H2S  (cytosol)